One subsystem of FNEF8-bin_29_2 (celawson87/reverseEcology), a genome-scale metabolic model of an organism or community that the file does not name: 16 reactions and 22 genes.
The model file names no subsystems; reactions are grouped by the subsystem or pathway that their identifiers have in BiGG, VMH, KEGG or MetaCyc, so a group may be only a fragment of its pathway.

- H2O + N-Acetyl-L-aspartate <-> Acetate + L-Aspartate in the cytosol. N-Acetyl-L-aspartate amidohydrolase (EC 3.5.1.15), encoded by FNEF8-bin_29_2_CDS_3867.
- H2O + O2 + L-Aspartate -> NH3 + H2O2 + Oxaloacetate in the cytosol. L-Aspartic acid:oxygen oxidoreductase (deaminating) (EC 1.4.3.16, 1.4.3.2), encoded by FNEF8-bin_29_2_CDS_4807.
- 2-Oxoglutarate + L-Aspartate <-> L-Glutamate + Oxaloacetate in the cytosol. L-Aspartate:2-oxoglutarate aminotransferase (EC 2.6.1.1), encoded by FNEF8-bin_29_2_CDS_3334 or FNEF8-bin_29_2_CDS_4672.
- L-Glutamine + D-fructose-6-phosphate <-> L-Glutamate + D-Glucosamine phosphate in the cytosol. L glutamine D fructose 6 phosphate isomerase deaminating (EC 2.6.1.16), encoded by FNEF8-bin_29_2_CDS_2745.
- 2 H2O + NAD + 1-Pyrroline-5-carboxylate <-> NADH + L-Glutamate + H+ in the cytosol. S 1 pyrroline 5 carboxylate NAD oxidoreductase (EC 1.5.1.12), encoded by FNEF8-bin_29_2_CDS_3130.
- 2-Oxoglutarate + GABA <-> L-Glutamate + 4-Oxobutanoate in the cytosol. 4-Aminobutanoate:2-oxoglutarate aminotransferase (EC 2.6.1.19), encoded by FNEF8-bin_29_2_CDS_4451 or FNEF8-bin_29_2_CDS_3083.
- ATP + NH3 + L-Glutamate -> ADP + Phosphate + L-Glutamine + H+ in the cytosol. L-Glutamate:ammonia ligase (ADP-forming) (EC 6.3.1.2), encoded by FNEF8-bin_29_2_CDS_4285 or FNEF8-bin_29_2_CDS_4287 or FNEF8-bin_29_2_CDS_3255.
- NADP + 2 L-Glutamate <-> NADPH + 2-Oxoglutarate + L-Glutamine + H+ in the cytosol. L-Glutamate:NADP+ oxidoreductase (transaminating) (EC 1.4.1.13), encoded by FNEF8-bin_29_2_CDS_4181 and FNEF8-bin_29_2_CDS_4182.
- L-Glutamate + H+ -> CO2 + GABA in the cytosol. L glutamate 1 carboxy lyase 4 aminobutanoate forming (EC 4.1.1.15), encoded by FNEF8-bin_29_2_CDS_3450 or FNEF8-bin_29_2_CDS_4353.
- H2O + NAD + 4-Oxobutanoate -> NADH + Succinate + 2 H+ in the cytosol. Succinate-semialdehyde:NAD+ oxidoreductase (EC 1.2.1.16, 1.2.1.24), encoded by FNEF8-bin_29_2_CDS_4555.
- ATP + L-Aspartate + Citrulline <-> PPi + AMP + 2 H+ + L-Argininosuccinate in the cytosol. L-Citrulline:L-aspartate ligase (AMP-forming) (EC 6.3.4.5), encoded by FNEF8-bin_29_2_CDS_3633.
- L-Argininosuccinate <-> L-Arginine + Fumarate in the cytosol. 2 Nomega L argininosuccinate arginine lyase fumarate forming (EC 4.3.2.1), encoded by FNEF8-bin_29_2_CDS_3632.
- L-Aspartate <-> NH3 + Fumarate in the cytosol. L-Aspartate ammonia-lyase (EC 3.5.1.38, 4.3.1.1), encoded by FNEF8-bin_29_2_CDS_4416.
- H2O + 2 ATP + CO2 + NH3 <-> 2 ADP + Phosphate + 3 H+ + Carbamoylphosphate in the cytosol. Carbon dioxide ammonia ligase ADP forming carbamate phosphorylating (EC 6.3.4.16, 6.3.4.16-), encoded by FNEF8-bin_29_2_CDS_3952.
- H2O + NAD + L-Alanine <-> NADH + NH3 + Pyruvate + H+ in the cytosol. L-Alanine:NAD+ oxidoreductase (deaminating) (EC 1.4.1.1), encoded by FNEF8-bin_29_2_CDS_4457.
- H2O + L-Asparagine -> NH3 + L-Aspartate in the cytosol. L-Asparagine amidohydrolase (EC 3.5.1.1, 3.5.1.38), encoded by FNEF8-bin_29_2_CDS_4614.

Subsystem: Alanine, aspartate and glutamate metabolism